incomplete reductive TCA cycle in Veillonella parvula DSM 2008
Subsystem of Generated by homology with MetaCyc database (JunGeng/Microbiota-D3), a genome-scale metabolic model of Veillonella parvula DSM 2008. It holds 4 reactions and 7 genes.

1. fumarase;fumarate hydratase;fumarase C;fumarase A;fumarase B, EC 4.2.1.2
   (S)-malate <-> fumarate + H2O  (system)
   Genes: CKV63_RS07875 [WP_004695073.1] or CKV63_RS08535 [WP_012864881.1]
   Rhea 12463; KEGG R01082

2. 2-oxoglutarate synthase;2-oxoglutarate:acceptor oxidoreductase;2-oxoglutarate:ferredoxin oxidoreductase, EC 1.2.7.3
   2-oxoglutarate + CoA + 2 Oxidized-ferredoxins <-> CO2 + H+ + 2 Reduced-ferredoxins + succinyl-CoA  (system)
   Genes: CKV63_RS07515 [WP_004698101.1] or CKV63_RS07510 [WP_012864757.1]
   Rhea 17300; KEGG R01197

3. pyruvate synthase;pyruvate:ferredoxin oxidoreductase;pyruvate ferredoxin oxidoreductase;pyruvate-ferredoxin oxidoreductase, EC 1.2.7.1
   CoA + 2 Oxidized-ferredoxins + pyruvate <-> acetyl-CoA + CO2 + H+ + 2 Reduced-ferredoxins  (system)
   Genes: nifJ [WP_012864709.1]
   Rhea 12768; KEGG R01196

4. pyruvate carboxylase, EC 6.4.1.1
   ATP + hydrogencarbonate + pyruvate -> ADP + oxaloacetate + H+ + phosphate  (system)
   Genes: CKV63_RS01990 [WP_012863956.1] or CKV63_RS03830 [WP_012864231.1]
   Rhea 20845; KEGG R00344